# Biosynthesis of nucleotide sugars - Bacillus glycinifermentans
KEGG pathway bgy01250
Organism: Bacillus glycinifermentans (Prokaryotes > Bacteria > Bacilli > Bacillus)
Projected from a reference pathway through KEGG orthologs, so not all of it need apply to this organism.
Class: Pathway map

UDP-MurNAc biosynthesis, Fru-6P => UDP-MurNAc (module M00995, complete in this genome)
(1) D-Fructose 6-phosphate => D-Glucosamine 6-phosphate. L-Glutamine + D-Fructose 6-phosphate <=> L-Glutamate + D-Glucosamine 6-phosphate (R00768, EC 2.6.1.16). Catalysed by glutamine---fructose-6-phosphate transaminase (isomerizing): glmS (BGLY_0183).
(2) D-Glucosamine 6-phosphate => alpha-D-Glucosamine 1-phosphate. alpha-D-Glucosamine 1-phosphate <=> D-Glucosamine 6-phosphate (R02060, EC 5.4.2.10). Catalysed by phosphoglucosamine mutase: glmM (BGLY_0182).
(3) alpha-D-Glucosamine 1-phosphate => N-Acetyl-alpha-D-glucosamine 1-phosphate. Acetyl-CoA + alpha-D-Glucosamine 1-phosphate <=> CoA + N-Acetyl-alpha-D-glucosamine 1-phosphate (R05332, EC 2.3.1.157). Catalysed by bifunctional UDP-N-acetylglucosamine pyrophosphorylase / glucosamine-1-phosphate N-acetyltransferase: glmU (BGLY_0058).
(4) N-Acetyl-alpha-D-glucosamine 1-phosphate => UDP-N-acetyl-alpha-D-glucosamine. UTP + N-Acetyl-alpha-D-glucosamine 1-phosphate <=> Diphosphate + UDP-N-acetyl-alpha-D-glucosamine (R00416, EC 2.7.7.23). Catalysed by bifunctional UDP-N-acetylglucosamine pyrophosphorylase / glucosamine-1-phosphate N-acetyltransferase: glmU.
(5) UDP-N-acetyl-alpha-D-glucosamine => UDP-N-acetyl-3-(1-carboxyvinyl)-D-glucosamine. Phosphoenolpyruvate + UDP-N-acetyl-alpha-D-glucosamine <=> UDP-N-acetyl-3-(1-carboxyvinyl)-D-glucosamine + Orthophosphate (R00660, EC 2.5.1.7). Catalysed by UDP-N-acetylglucosamine 1-carboxyvinyltransferase: murA1 (BGLY_4327), murA2 (BGLY_4362).
(6) UDP-N-acetyl-3-(1-carboxyvinyl)-D-glucosamine => UDP-N-acetylmuramate. UDP-N-acetylmuramate + NAD+ <=> UDP-N-acetyl-3-(1-carboxyvinyl)-D-glucosamine + NADH + H+ (R03191, EC 1.3.1.98). Catalysed by UDP-N-acetylmuramate dehydrogenase: murB (BGLY_1736). Alternatively: UDP-N-acetylmuramate + NADP+ <=> UDP-N-acetyl-3-(1-carboxyvinyl)-D-glucosamine + NADPH + H+ (R03192, EC 1.3.1.98). Catalysed by UDP-N-acetylmuramate dehydrogenase: murB.

UDP-Glc biosynthesis, Glc => UDP-Glc (module M00549, complete in this genome)
(1) alpha-D-Glucose => alpha-D-Glucose 6-phosphate. ATP + alpha-D-Glucose <=> ADP + alpha-D-Glucose 6-phosphate (R01786, EC 2.7.1.2). Catalysed by glucokinase: glcK (BGLY_2937).
(2) alpha-D-Glucose 6-phosphate => D-Glucose 1-phosphate. D-Glucose 1-phosphate <=> alpha-D-Glucose 6-phosphate (R00959, EC 5.4.2.2). Catalysed by phosphoglucomutase: pgcA (BGLY_1024).
(3) D-Glucose 1-phosphate => UDP-glucose. UTP + D-Glucose 1-phosphate <=> Diphosphate + UDP-glucose (R00289, EC 2.7.7.9). Catalysed by UTP--glucose-1-phosphate uridylyltransferase: yngB (BGLY_1300), gtaB (BGLY_4208).

UDP-Gal biosynthesis, Gal => UDP-Gal (module M00554, complete in this genome)
(1) alpha-D-Galactose => alpha-D-Galactose 1-phosphate. ATP + alpha-D-Galactose <=> ADP + alpha-D-Galactose 1-phosphate (R01092, EC 2.7.1.6). Catalysed by galactokinase: BGLY_4667.
(2) alpha-D-Galactose 1-phosphate => UDP-alpha-D-galactose. UDP-glucose + alpha-D-Galactose 1-phosphate <=> D-Glucose 1-phosphate + UDP-alpha-D-galactose (R00955, EC 2.7.7.12). Catalysed by UDPglucose--hexose-1-phosphate uridylyltransferase: BGLY_4669.

Further reactions
  UDP-N-acetyl-alpha-D-glucosamine => UDP-2-acetamido-2,6-dideoxy-beta-L-arabino-hexos-4-ulose. UDP-N-acetyl-alpha-D-glucosamine <=> UDP-2-acetamido-2,6-dideoxy-beta-L-arabino-hexos-4-ulose + H2O (R09697, EC 4.2.1.115). Catalysed by UDP-N-acetylglucosamine 4,6-dehydratase: BGLY_2435.
  UDP-N-acetyl-alpha-D-glucosamine => UDP-N-acetyl-2-amino-2-deoxy-D-glucuronate. UDP-N-acetyl-alpha-D-glucosamine + 2 NAD+ + H2O <=> UDP-N-acetyl-2-amino-2-deoxy-D-glucuronate + 2 NADH + 2 H+ (R00421, EC 1.1.1.136). Catalysed by UDP-N-acetyl-D-glucosamine dehydrogenase: BGLY_0829.
  UDP-N-acetyl-2-amino-2-deoxy-D-glucuronate => UDP-2-acetamido-2-deoxy-alpha-D-ribo-hex-3-uluronate. UDP-N-acetyl-2-amino-2-deoxy-D-glucuronate + NAD+ <=> UDP-2-acetamido-2-deoxy-alpha-D-ribo-hex-3-uluronate + NADH + H+ (R10140, EC 1.1.1.335). Catalysed by UDP-N-acetyl-2-amino-2-deoxyglucuronate dehydrogenase: BGLY_0828.
  D-Fructose 6-phosphate <=> D-Mannose 6-phosphate. D-Mannose 6-phosphate <=> D-Fructose 6-phosphate (R00772, EC 5.3.1.8). Catalysed by mannose-6-phosphate isomerase: BGLY_2334, BGLY_4219.
  dTDP-4-dehydro-beta-L-rhamnose => dTDP-L-rhamnose. dTDP-L-rhamnose + NADP+ <=> dTDP-4-dehydro-beta-L-rhamnose + NADPH + H+ (R02777, EC 1.1.1.133). Catalysed by dTDP-4-dehydrorhamnose reductase: BGLY_4502.
  UDP-glucose => UDP-glucuronate. UDP-glucose + H2O + 2 NAD+ <=> UDP-glucuronate + 2 NADH + 2 H+ (R00286, EC 1.1.1.22). Catalysed by UDPglucose 6-dehydrogenase: tuaD (BGLY_4199), BGLY_4256.
  UDP-N-acetyl-alpha-D-glucosamine <=> UDP-N-acetyl-D-mannosamine (R00420, EC 5.1.3.14). Catalysed by UDP-N-acetylglucosamine 2-epimerase (non-hydrolysing): mnaA (BGLY_4207), BGLY_4504.
  UDP-glucose <=> UDP-alpha-D-galactose (R00291, EC 5.1.3.2). Catalysed by UDP-glucose 4-epimerase: BGLY_1299, BGLY_4198, galE1 (BGLY_4439), BGLY_4586, galE2 (BGLY_4668).
  alpha-D-Glucose 6-phosphate <=> D-Fructose 6-phosphate (R13199, EC 5.3.1.9). Catalysed by glucose-6-phosphate isomerase: pgi (BGLY_3703).
  D-Fructose => D-Fructose 6-phosphate. ATP + D-Fructose <=> ADP + D-Fructose 6-phosphate (R00760, EC 2.7.1.4). Catalysed by fructokinase: BGLY_3918, BGLY_4569.

Modules complete in this genome
  UDP-Glc biosynthesis, Glc => UDP-Glc (M00549)
  UDP-Gal biosynthesis, Gal => UDP-Gal (M00554)
  UDP-GlcNAc biosynthesis, prokaryotes, Fru-6P => UDP-GlcNAc (M00909)
  UDP-MurNAc biosynthesis, Fru-6P => UDP-MurNAc (M00995)
